Lactobacillus parabuchneri strain FAM21829 (Tjmoutinho/Lactobacillus): Peptidoglycan biosynthesis
Organism: Lentilactobacillus parabuchneri
7 reactions and 5 genes.
The model file names no subsystems; reactions are grouped by the subsystem or pathway that their identifiers have in BiGG, VMH, KEGG or MetaCyc, so a group may be only a fragment of its pathway.

1. UDP-N-acetylmuramoyl-L-alanyl-D-glutamate:L-lysine gamma-ligase (ADP-forming) (rxn02009_c), EC 6.3.2.7
   ATP + L-Lysine + UDP-N-acetylmuramoyl-L-alanyl-D-glutamate <=> ADP + Phosphate + H+ + UDP-N-acetylmuramoyl-L-alanyl-D-glutamyl-L-lysine  (cytosol)
   Genes: 152331_._19_._peg_._2125

2. Undecaprenyl-diphosphate phosphohydrolase (rxn03901_c), EC 3.6.1.27
   H2O + Bactoprenyl diphosphate => Phosphate + 2 H+ + Undecaprenylphosphate  (cytosol)
   Genes: 152331_._19_._peg_._911

3. UDPMurAc(oyl-L-Ala-D-gamma-Glu-L-Lys-D-Ala-D-Ala):undecaprenyl-phosphate phospho-N-acetylmuramoyl-pentapeptide-transferase (rxn03903_c), EC 2.7.8.13
   Undecaprenylphosphate + UDPMurAc(oyl-L-Ala-D-gamma-Glu-L-Lys-D-Ala-D-Ala) <=> UMP + MurAc(oyl-L-Ala-D-gamma-Glu-L-Lys-D-Ala-D-Ala)-diphospho- undecaprenol  (cytosol)
   Genes: 152331_._19_._peg_._91

4. UDP-N-acetylmuramoyl-L-alanyl-gamma-D-glutamyl-meso-2,6-diaminopimeloyl-D-alanyl-D-alanine:undecaprenyl-phosphate phospho-N-acetylmuramoyl-pentapeptide-transferase (rxn03904_c), EC 2.7.8.13
   Undecaprenylphosphate + UDP-N-acetylmuramoyl-L-alanyl-D-glutamyl-6-carboxy-L-lysyl-D-alanyl- D-alanine <=> UMP + Undecaprenyl-diphospho-N-acetylmuramoyl-L-alanyl-D-glutamyl-meso-2-6-diaminopimeloyl-D-alanyl-D-alanine  (cytosol)
   Genes: 152331_._19_._peg_._91

5. UDP-N-acetyl-D-glucosamine:undecaprenyl-diphospho-N-acetylmuramoyl-L-alanyl-gamma-D-glutamyl-meso-2,6-diaminopimeloyl-D-alanyl-D-alanine 4-beta-N-acetylglucosaminlytransferase (rxn03408_c), EC 2.4.1.227
   UDP-N-acetylglucosamine + Undecaprenyl-diphospho-N-acetylmuramoyl-L-alanyl-D-glutamyl-meso-2-6-diaminopimeloyl-D-alanyl-D-alanine <=> UDP + Undecaprenyl-diphospho-N-acetylmuramoyl--N-acetylglucosamine-L-ala-D-glu-meso-2-6-diaminopimeloyl-D-ala-D-ala  (cytosol)
   Genes: 152331_._19_._peg_._89

6. UDP-N-acetyl-D-glucosamine:N-acetyl-alpha-D-muramyl(oyl-L-Ala-gamma-D-Glu-L-Lys-D-Ala-D-Ala)-diphosphoundecaprenol 4-beta-N-acetylglucosaminlytransferase (rxn03933_c), EC 2.4.1.227
   UDP-N-acetylglucosamine + MurAc(oyl-L-Ala-D-gamma-Glu-L-Lys-D-Ala-D-Ala)-diphospho- undecaprenol <=> UDP + Undecaprenyl-diphospho-N-acetylmuramoyl-(N-acetylglucosamine)-L-alanyl-gamma-D-glutamyl-L-lysyl-D-alanyl-D-alanine  (cytosol)
   Genes: 152331_._19_._peg_._89

7. Undecaprenyl-diphospho-N-acetylmuramoyl-(N-acetylglucosamine)-L-alanyl-gamma-D-glutamyl-L-lysyl-D-alanyl-D-alanine:ammonia ligase (ADP-forming) (rxn03407_c), EC 6.3.5.-
   ATP + NH3 + Undecaprenyl-diphospho-N-acetylmuramoyl-(N-acetylglucosamine)-L-alanyl-gamma-D-glutamyl-L-lysyl-D-alanyl-D-alanine => ADP + Phosphate + H+ + Undecaprenyl-diphospho-N-acetylmuramoyl-(N-acetylglucosamine)-L-alanyl-D-isoglutaminyl-L-lysyl-D-alanyl-D-alanine  (cytosol)
   Genes: 152331_._19_._peg_._2134